# Cardiolipin Biosynthesis CL(14:1(9Z)/18:1(9Z)/14:1(11Z)/18:1(11Z)) (PW011328)

Organism: Saccharomyces cerevisiae S288C
Source: YMDB

## Proteins
Probable 1-acyl-sn-glycerol-3-phosphate acyltransferase (SLC1, YDL052C, P33333); Glycerol-3-phosphate O-acyltransferase 1 (GPT1, YBL011W, P32784); Glycerol-3-phosphate O-acyltransferase 2 (GPT2, YKR067W, P36148); Lysophospholipid acyltransferase (ALE1, YOR175C, Q08548); CDP-diacylglycerol--glycerol-3-phosphate 3-phosphatidyltransferase (PGS1, YCL004W, P25578); Phosphatidate cytidylyltransferase (CDS1, YBR029C, P38221); Cardiolipin synthase (CRD1, YDL142C, Q07560); Lipase 5 (TGL5, YOR081C, Q12043); Lipase 4 (TGL4, YKR089C, P36165); Phosphatidylglycerophosphatase GEP4, mitochondrial (GEP4, YHR100C, P38812); Taz1p (N1NWI7); Cld1p (N1P9W4); Mitochondrial distribution and morphology protein 35 (MDM35, YKL053C-A, O60200); Mitochondrial distribution and morphology protein 10 (MDM10, YAL010C, P18409); Maintenance of mitochondrial morphology protein 1 (MMM1, YLL006W, P41800); Mitochondrial distribution and morphology protein 34 (MDM34, YGL219C, P53083); Phosphatidate cytidylyltransferase, mitochondrial (TAM41, YGR046W, P53230); Protein UPS1, mitochondrial (UPS1, YLR193C, Q05776); Lysophosphatidic acid:oleoyl-CoA acyltransferase 1 (LOA1, YPR139C, Q06508); Mitochondrial distribution and morphology protein 12 (MDM12, YOL009C, Q92328)

## Metabolites
Coenzyme A; Glycerol 3-phosphate; Pyrophosphate; LPA(16:0/0:0); Cytidine triphosphate; Palmityl-CoA; Dihydroxyacetone phosphate; Cytidine monophosphate; NADPH; NADP; hexadec-2-enoyl-CoA; palmitoyl-CoA; hydron; water; phosphate; PA(16:0/16:1(9Z)); CL(14:1(9Z)/18:1(9Z)/14:1(11Z)/18:1(11Z)); 1-MLCL(0:0/16:0/16:0/16:0); 2-MLCL(16:0/16:0/16:0/0:0); CDP-DG(14:1(11Z)/18:1(11Z)); CDP-DG(14:1(9Z)/18:1(9Z)); PA(14:1(9Z)/18:1(9Z)); PGP(14:1(9Z)/18:1(9Z)); PG(14:1(9Z)/18:1(9Z)); Glycerone phosphate

## Reactions of these enzymes among the pathway's metabolites
1. PA(14:1(9Z)/18:1(9Z)) + Hydrogen Ion + Cytidine triphosphate => Pyrophosphate + CDP-DG(14:1(9Z)/18:1(9Z)); enzyme: Phosphatidate cytidylyltransferase (CDS1), Phosphatidate cytidylyltransferase, mitochondrial (TAM41)
2. CDP-DG(14:1(9Z)/18:1(9Z)) + Glycerol 3-phosphate => PGP(14:1(9Z)/18:1(9Z)) + Hydrogen Ion + Cytidine monophosphate; enzyme: CDP-diacylglycerol--glycerol-3-phosphate 3-phosphatidyltransferase (PGS1)
3. PGP(14:1(9Z)/18:1(9Z)) + Water => Phosphate + PG(14:1(9Z)/18:1(9Z)); enzyme: Phosphatidylglycerophosphatase GEP4, mitochondrial (GEP4)
4. PG(14:1(9Z)/18:1(9Z)) + CDP-DG(14:1(11Z)/18:1(11Z)) => Cytidine monophosphate + Hydrogen Ion + CL(14:1(9Z)/18:1(9Z)/14:1(11Z)/18:1(11Z)); enzyme: Cardiolipin synthase (CRD1)
5. CL(14:1(9Z)/18:1(9Z)/14:1(11Z)/18:1(11Z)) => 1-MLCL(0:0/16:0/16:0/16:0); enzyme: Cld1p (N1P9W4)
6. 2-MLCL(16:0/16:0/16:0/0:0) => CL(14:1(9Z)/18:1(9Z)/14:1(11Z)/18:1(11Z)); enzyme: Taz1p (N1NWI7)